One subsystem of Lactobacillus helveticus CIRM-BIA 101 (Tjmoutinho/Lactobacillus), a genome-scale metabolic model of Lactobacillus helveticus: 7 reactions and 2 genes.
The model file names no subsystems; reactions are grouped by the subsystem or pathway that their identifiers have in BiGG, VMH, KEGG or MetaCyc, so a group may be only a fragment of its pathway.

- 2-Oxoglutarate + L-Tyrosine <-> L-Glutamate + p-hydroxyphenylpyruvate in the cytosol. L-Tyrosine:2-oxoglutarate aminotransferase (EC 2.6.1.1, 2.6.1.5, 2.6.1.57), encoded by 1226336_._3_._peg_._1646 or 1226336_._3_._peg_._1647.
- S-Adenosyl-L-methionine + 2-Octaprenyl-6-methoxy-1,4-benzoquinone -> S-Adenosyl-homocysteine + H+ + 2-Octaprenyl-3-methyl-6-methoxy-1,4-benzoquinone in the cytosol. rxn03397_c (EC 2.1.1.201), no gene assigned.
- NADPH + O2 + H+ + 2-Octaprenyl-3-methyl-6-methoxy-1,4-benzoquinone -> H2O + NADP + 2-Octaprenyl-3-methyl-5-hydroxy-6-methoxy-1,4-benzoquinone in the cytosol. 2-Octaprenyl-3-methyl-6-methoxy-1,4-benzoquinone ,NADPH2:oxygen oxidoreductase (EC 1.14.13.-), no gene assigned.
- S-Adenosyl-L-methionine + 2-Octaprenyl-3-methyl-5-hydroxy-6-methoxy-1,4-benzoquinone -> S-Adenosyl-homocysteine + H+ + Ubiquinone-8 in the cytosol. 3-demethylubiquinone-9 3-o-methyltransferase (EC 2.1.1.64), no gene assigned.
- S-Adenosyl-L-methionine + 2-Octaprenyl-6-hydroxyphenol -> S-Adenosyl-homocysteine + H+ + 2-Octaprenyl-6-methoxyphenol in the cytosol. S-adenosyl-L-methionine:3-(all-trans-octaprenyl)benzene-1,2-diol 2-O-methyltransferase (EC 2.1.1.222), no gene assigned.
- 4-Hydroxybenzoate + Farnesylfarnesylgeraniol -> PPi + H+ + 3-Octaprenyl-4-hydroxybenzoate in the cytosol. all-trans-octaprenyl-diphosphate:4-hydroxybenzoate 3-octaprenyltransferase (EC 2.5.1.-, 2.5.1.39), no gene assigned.
- H+ + 3-Octaprenyl-4-hydroxybenzoate -> CO2 + 2-Octaprenylphenol in the cytosol. 3-octaprenyl-4-hydroxybenzoate carboxy-lyase (EC 4.1.1.-), no gene assigned.

Genes: 1226336_._3_._peg_._1646, 1226336_._3_._peg_._1647

Subsystem: Ubiquinone and other terpenoid-quinone biosynthesis